workspaceWorkingMsiModel25Aug (franciscozorrilla/Chalmers-iGEM2018): Pentose and glucuronate interconversions
Organism: an organism or community that the file does not name
15 reactions and 18 genes.

- D-glyceraldehyde + H+ + NADPH => glycerol + NADP(+) in the system. alcohol dehydrogenase (glycerol, NADP) (EC 1.1.1.-, 1.1.1.21), encoded by KQC41035.1 or KQC42888.1 or KQC43471.1 or KQC44632.1 or KQC45555.1. Reaction included by getModelFromHomology
- 2-methylbutanal + H+ + NADPH => 2-methylbutanol + NADP(+) in the system. aldehyde dehydrogenase (2-methylbutanol, NADP) (EC 1.1.1.-, 1.1.1.2), encoded by KQC41035.1 or KQC42065.1 or KQC44632.1 or KQC45188.1 or KQC45555.1. Reaction included by getModelFromHomology
- H+ + NADPH + phenylacetaldehyde => 2-phenylethanol + NADP(+) in the system. aldehyde dehydrogenase (2-phenylethanol, NADP) (EC 1.1.1.2), encoded by KQC42065.1 or KQC45188.1. Reaction included by getModelFromHomology
- 3-methylbutanal + H+ + NADPH => isoamylol + NADP(+) in the system. aldehyde dehydrogenase (isoamyl alcohol, NADP) (EC 1.1.1.2), encoded by KQC42065.1 or KQC45188.1. Reaction included by getModelFromHomology
- H+ + isobutyraldehyde + NADPH => isobutanol + NADP(+) in the system. aldehyde dehydrogenase (isobutyl alcohol, NADP) (EC 1.1.1.2), encoded by KQC42065.1 or KQC45188.1. Reaction included by getModelFromHomology
- H+ + L-arabinose + NADPH => L-arabinitol + NADP(+) in the system. arabinose reductase (EC 1.1.1.-, 1.1.1.21), encoded by KQC42888.1 or KQC43471.1. Reaction included by getModelFromHomology
- D-glucitol + NAD => D-fructose + H+ + NADH in the system. D-sorbitol dehydrogenase (D-fructose producing) (EC 1.1.1.14), encoded by KQC42193.1 or KQC45183.1. Reaction included by getModelFromHomology
- H2O + pectin => D-galacturonate in the system. endopolygalacturonase (EC 3.2.1.15), encoded by KQC42835.1. Reaction included by getModelFromHomology
- H+ + methylglyoxal + NADPH => (S)-lactaldehyde + NADP(+) in the system. L-lactaldehyde:NADP+ 1-oxidoreductase (EC 1.1.1.-, 1.1.1.21, 1.1.1.265, 1.1.1.283), encoded by KQC41275.1 or KQC42888.1 or KQC43471.1 or KQC43915.1 or KQC44014.1 or KQC44477.1. Reaction included by getModelFromHomology
- L-glucitol + NAD => H+ + L-sorbose + NADH in the system. L-sorbitol dehydrogenase (L-sorbose-producing) (EC 1.1.1.14), encoded by KQC42193.1 or KQC45183.1. Reaction included by getModelFromHomology
- D-ribulose 5-phosphate <=> D-xylulose 5-phosphate in the system. ribulose 5-phosphate 3-epimerase (EC 5.1.3.1), encoded by KQC43079.1. Reaction included by getModelFromHomology
- D-glucose 1-phosphate + H+ + UTP <=> diphosphate + UDP-D-glucose in the system. UTP-glucose-1-phosphate uridylyltransferase (EC 2.7.7.9), encoded by KQC42663.1 or KQC43584.1. Reaction included by getModelFromHomology
- D-xylose + H+ + NADPH => NADP(+) + xylitol in the system. xylose reductase (EC 1.1.1.-, 1.1.1.21), encoded by KQC42888.1 or KQC43471.1. Reaction included by getModelFromHomology
- NAD + xylitol => D-xylulose + H+ + NADH in the system. xylitol dehydrogenase (D-xyulose-forming) (EC 1.1.1.9), encoded by KQC42193.1 or KQC45183.1. Reaction included by getModelFromHomology
- ATP + D-xylulose => ADP + D-xylulose 5-phosphate + H+ in the system. xylulokinase (EC 2.7.1.17), encoded by KQC43706.1. Reaction included by getModelFromHomology